Propanoate metabolism in an organism or community that the file does not name
Subsystem of SRR9275469.asm1 (Gibbons-Lab/2021_microbiome_course_data), a genome-scale metabolic model of an organism or community that the file does not name. It holds 5 reactions and 4 genes.
The model file names no subsystems; reactions are grouped by the subsystem or pathway that their identifiers have in BiGG, VMH, KEGG or MetaCyc, so a group may be only a fragment of its pathway.

reaction | equation | compartment | EC | gene rule | PMID
Acetyl-CoA synthase (propionate) | ATP + CoA + Propionate (n-C3:0) -> AMP + Propanoyl-CoA + Diphosphate | cytosol | 6.2.1.17 | k141_76_28 | -
PACPT_1 | CoA + Propionyladenylate <-> AMP + Propanoyl-CoA | cytosol | - | k141_76_28 | -
Propionyl-CoA carboxylase | ATP + Bicarbonate + Propanoyl-CoA -> ADP + H+ + (S)-Methylmalonyl-CoA + Phosphate | cytosol | 6.4.1.3 | k141_104_166 or k141_130_37 or (k141_130_36 and k141_130_37) | -
APAT_1 | ATP + Propionate (n-C3:0) <-> Propionyladenylate + Diphosphate | cytosol | - | k141_76_28 | -
(S)-Methylmalonate semialdehyde:NAD+ oxidoreductase (CoA-propanoylating) | CoA + (S)-Methylmalonate semialdehyde + NAD+ -> CO2 + NADH + Propanoyl-CoA | cytosol | 1.2.1.27 | - | -